AGORA2 Campylobacter jejuni jejuni NCTC 11168, a genome-scale metabolic model of Campylobacter jejuni jejuni NCTC 11168: subsystems with one or two reactions

- 2-Hydroxymuconate <=> 4-Oxalocrotonate in the cytosol. 4-oxalocrotonate tautomerase (EC 5.3.2.6), encoded by 192222.29.peg.261.
Subsystem: Benzoate degradation

- L-cysteinylglycine + H2O => L-cysteine + Glycine in the cytosol. Alanyl Aminopeptidase (Cys-Gly) (EC 3.4.11.1, 3.4.11.2, 3.4.11.23, 3.4.13.-, 3.4.13.18), encoded by 192222.29.peg.955 or 192222.29.peg.1617 or 192222.29.peg.906.
Subsystem: Glutathione metabolism

- L-aspartate + H+ => beta-alanine + CO2 in the cytosol. Aspartate 1-Decarboxylase (EC 4.1.1.11, 4.1.1.15), encoded by 192222.6.288.peg.
Subsystem: Beta-alanine metabolism

- Benzamide + H2O => benzoate + Ammonium in the cytosol. Acylamide aminohydrolase (EC 3.5.1.4), encoded by 192222.29.peg.924.
Subsystem: Aminobenzoate degradation

- Benzamide [extracellular space] <=> Benzamide [periplasm]. Benzamide diffusion extracellular to periplasm, no gene assigned.
Subsystem: Transport, extracellular

- dTTP + D-Glucose 1-phosphate + H+ => dTDP-glucose(2-) + Diphosphate in the cytosol. Glucose-1-Phosphate Thymidylyltransferase (EC 2.7.7.24), no gene assigned.
- dTDP-glucose(2-) => dTDP-4-dehydro-6-deoxy-alpha-D-glucose(2-) + H2O in the cytosol. DTDPglucose 4, 6-Dehydratase (EC 4.2.1.46), encoded by 192222.29.peg.1290.
Subsystem: Nucleotide sugar metabolism

- D-Glucose 1-phosphate + H+ + UTP <=> Diphosphate + UDPglucose in the cytosol. UTP-Glucose-1-Phosphate Uridylyltransferase (EC 2.7.7.9), encoded by 192222.29.peg.1503.
- UDPglucose <=> UDP-D-galactose(2-) in the cytosol. UDPglucose 4-Epimerase (EC 5.1.3.2), encoded by 192222.29.peg.1104 or 192222.29.peg.1397.
Subsystem: Galactose metabolism

- L-Glutamyl-tRNA(Glu) + H+ + NADPH => L-Glutamate 1-semialdehyde + NADP+ + tRNA (Glu) in the cytosol. glutamyl-tRNA reductase (EC 1.2.1.70), encoded by 192222.29.peg.529.
- ATP + L-glutamate + tRNA (Glu) => AMP + L-Glutamyl-tRNA(Glu) + Diphosphate in the cytosol. Glutamyl-tRNA synthetase (EC 6.1.1.17), encoded by 192222.29.peg.1259.
Subsystem: tRNA Charging

- CO2 + H2O <=> H+ + Bicarbonate in the cytosol. Carboxylic Acid Dissociation (EC 4.2.1.1), encoded by 192222.29.peg.228.
Subsystem: Miscellaneous

- dUMP + H2O => Deoxyuridine + phosphate in the cytosol. 5-Nucleotidase (dUMP) (EC 3.1.3.5, 3.1.3.89), encoded by 192222.29.peg.282.
- CMP + H2O => Cytidine + phosphate in the cytosol. 5-Nucleotidase (CMP) (EC 3.1.3.5, 3.1.3.91), no gene assigned.
Subsystem: Pyrimidine catabolism

- H2O + Diphosphate => H+ + 2 phosphate in the cytosol. Inorganic Diphosphatase (EC 3.6.1.1), encoded by 192222.29.peg.625.
Subsystem: Oxidative phosphorylation

- NADP+ + Protein dithiol <=> H+ + NADPH + Protein disulfide in the cytosol. NADPH protein-disulfide oxidoreductase, encoded by 192222.29.peg.590.
- H2O + Peptide-L-methionine + Oxidized thioredoxin <=> Peptide-L-methionine (R)-S-oxide + Reduced thioredoxin in the cytosol. Peptide-methionine thioredoxin-disulfide S-oxidoreductase, encoded by 192222.29.peg.1085.
Subsystem: Others

- ATP + H2O + Selenide => AMP + phosphate + Selenophosphate in the cytosol. Selenophosphate Synthase (EC 2.7.9.3), encoded by 192222.29.peg.1472.
Subsystem: Selenoamino acid metabolism

- 2-[(2R,5Z)-2-Carboxy-4-methylthiazol-5(2H)-ylidene]ethyl phosphate <=> 4-Methyl-5-[2-(phosphonooxy)ethyl]-1,3-thiazole-2-carboxylate in the cytosol. Thiazole tautomerase (TenI), encoded by 192222.6.1025_3.peg.
Subsystem: Zeatin biosynthesis

- H+ + NADPH + Oxidized thioredoxin <=> NADP+ + Reduced thioredoxin in the cytosol. Thioredoxin reductase (EC 1.8.1.9), encoded by 192222.29.peg.141 or 192222.29.peg.546.
Subsystem: Sulfur metabolism